One subsystem of AGORA2 Escherichia coli PA15, a genome-scale metabolic model of Escherichia coli PA15, version 2.01: 3 reactions and 8 genes.

1. Superoxide Dismutase, EC 1.15.1.1
   2 H+ + 2 superoxide → Hydrogen peroxide + O2  (cytosol)
   Genes: ECPA15_RS26960 or ECPA15_RS13370 or (ECPA15_RS07235 or ECPA15_RS13320)

2. hydrogen peroxide reductase (thioredoxin), EC 1.11.1.7
   Hydrogen peroxide + Reduced thioredoxin → 2 H2O + Oxidized thioredoxin  (cytosol)
   Genes: ECPA15_RS26270

3. Hydrogen-Peroxide:Hydrogen-Peroxide Oxidoreductase Ec:1.11.1.6
   2 Hydrogen peroxide → 2 H2O + O2  (cytosol)
   Genes: ECPA15_RS13765 or ECPA15_RS27180 or ECPA15_RS07930

Subsystem: ROS detoxification